Geraniol degradation in Rhodanobacter sp. 2APBS1
Subsystem of Path2Models BMID000000142658, a genome-scale metabolic model of Rhodanobacter sp. 2APBS1. It holds 8 reactions and 3 genes.
The model assigns no subsystems; reactions are grouped by the KEGG pathway of their KEGG reaction, so a group may be only a fragment of its pathway. Arrows are two-way because the pipeline did not curate directions.

1. 3-hydroxy-5-methylhex-4-enoyl-CoA hydro-lyase, EC 4.2.1.-, 4.2.1.17
   H2O + (2E)-5-methylhexa-2,4-dienoyl-CoA <-> 3-hydroxy-5-methylhex-4-enoyl-CoA  (intracellular)
   Genes: R2APBS1_2243

2. 3-hydroxy-5-methylhex-4-enoyl-CoA:NAD+ oxidoreductase, EC 1.1.1.35
   H(+) + NADH(2-) + 5-methyl-3-oxo-4-hexenoyl-CoA <-> 3-hydroxy-5-methylhex-4-enoyl-CoA + NAD(+)  (intracellular)
   Genes: R2APBS1_2243

3. R08087, EC 1.2.1.-
   H2O + (R)-(+)-citronellal + NAD(+) <-> H(+) + H(+) + NADH(2-) + citronellate  (intracellular)
   Genes: R2APBS1_0380

4. R08096, EC 1.2.1.-
   H2O + (S)-(-)-citronellal + NAD(+) <-> H(+) + H(+) + NADH(2-) + citronellate  (intracellular)
   Genes: R2APBS1_0380

5. alcohol dehydrogenase [NAD(P)+], EC 1.1.1.-
   (R)-(+)-citronellol + NAD(+) <-> H(+) + NADH(2-) + (R)-(+)-citronellal  (intracellular)
   Genes: R2APBS1_0380

6. R08084, EC 1.1.1.183
   H(+) + (R)-(+)-citronellal + NADPH <-> NADP(+) + (R)-(+)-citronellol  (intracellular)
   Genes: R2APBS1_0380

7. alcohol dehydrogenase [NAD(P)+], EC 1.1.1.-
   H(+) + NADH(2-) + (S)-(-)-citronellal <-> NAD(+) + (S)-(-)-citronellol  (intracellular)
   Genes: R2APBS1_0380

8. 3-hydroxy-3-(4-methylpent-3-en-1-yl)glutaryl-CoA acetate-lyase (7-methyl-3-oxooct-6-enoyl-CoA-forming), EC 4.1.3.26, 4.1.3.4
   4 H(+) + acetate + 7-methyl-3-oxooct-6-enoyl-CoA OK <-> 4 H(+) + 3-hydroxy-3-(4-methylpent-3-en-1-yl)glutaryl-CoA(5-)  (intracellular)
   Genes: R2APBS1_1229

Genes: R2APBS1_2243, R2APBS1_0380, R2APBS1_1229